Folate biosynthesis in an organism or community that the file does not name
Subsystem of bin_41 (hariszaf/microbetag), a genome-scale metabolic model of an organism or community that the file does not name. It holds 3 reactions and 3 genes.
The model file names no subsystems; reactions are grouped by the subsystem or pathway that their identifiers have in BiGG, VMH, KEGG or MetaCyc, so a group may be only a fragment of its pathway.

1. DACL
   4-aminobenzoate-glutamate + H2O + H+ <-> 4-Aminobenzoate + D-Glutamate  (cytosol)
   Genes: bin_41_peg_6104

2. Dihydropteroate synthase
   2 Amino 4 hydroxy 6 hydroxymethyl 7 8 dihydropteridine + 4-Aminobenzoate -> Dihydropteroate + H2O  (cytosol)
   Genes: bin_41_peg_274
   MetaNetX MNXR142732

3. Dihydroneopterin aldolase
   Dihydroneopterin -> 2 Amino 4 hydroxy 6 hydroxymethyl 7 8 dihydropteridine + Glycolaldehyde  (cytosol)
   Genes: bin_41_peg_4484
   MetaNetX MNXR138235

Genes: bin_41_peg_6104, bin_41_peg_4484, bin_41_peg_274